One subsystem of AGORA2 Streptococcus mutans GS 5, a genome-scale metabolic model of Streptococcus mutans GS 5, version 2.01: 13 reactions and 15 genes.

1. ATP:Sedoheptulose 1-Phosphotransferase, EC 2.7.1.3
   Sedoheptulose + ATP <=> Sedoheptulose 1-phosphate + ADP + H+  (cytosol)
   Genes: SMUGS5_RS05045

2. Phosphopentomutase, EC 5.4.2.-, 5.4.2.2, 5.4.2.7
   alpha-D-Ribose 1-phosphate <=> alpha-D-Ribose 5-phosphate  (cytosol)
   Genes: SMUGS5_RS05535 or WP_002279728.1

3. Phosphoribosylpyrophosphate Synthetase, EC 2.7.6.1
   ATP + alpha-D-Ribose 5-phosphate <=> AMP + H+ + 5-Phospho-alpha-D-ribose 1-diphosphate  (cytosol)
   Genes: SMUGS5_RS00195 or SMUGS5_RS04690

4. Ribose-5-Phosphate Isomerase, EC 5.3.1.6
   alpha-D-Ribose 5-phosphate <=> D-ribulose 5-phosphate(2-)  (cytosol)
   Genes: 1198676.3.1117_39.peg

5. Ribulose 5-Phosphate 3-Epimerase, EC 5.1.3.1
   D-ribulose 5-phosphate(2-) <=> D-xylulose 5-phosphate(2-)  (cytosol)
   Genes: (WP_002264901.1 or SMUGS5_RS01545) or (SMUGS5_RS06530 or WP_002279603.1)

6. Transketolase, EC 2.2.1.1
   alpha-D-Ribose 5-phosphate + D-xylulose 5-phosphate(2-) <=> Glyceraldehyde 3-phosphate + Sedoheptulose 7-phosphate  (cytosol)
   Genes: 1198676.3.232_42.peg

7. 2-Deoxy-D-ribose-5-phosphate acetaldehyde-lyase, EC 4.1.2.4
   2-deoxy-D-ribose 5-phosphate(2-) <=> Acetaldehyde + Glyceraldehyde 3-phosphate  (cytosol)
   Genes: SMUGS5_RS05030

8. Transketolase, EC 2.2.1.1
   D-Erythrose 4-phosphate + D-xylulose 5-phosphate(2-) <=> D-Fructose 6-phosphate + Glyceraldehyde 3-phosphate  (cytosol)
   Genes: 1198676.3.232_42.peg

9. ATPSedoheptulose 7-phosphate 1-phosphotransferase, EC 2.7.1.11
   ATP + Sedoheptulose 7-phosphate => ADP + H+ + Sedoheptulose 1,7-bisphosphate  (cytosol)
   Genes: SMUGS5_RS05335

10. Sedoheptulose 1,7-bisphosphate D-glyceraldehyde-3-phosphate-lyase, EC 4.1.2.13
   Sedoheptulose 1,7-bisphosphate <=> Dihydroxyacetone phosphate + D-Erythrose 4-phosphate  (cytosol)
   Genes: SMUGS5_RS02320 or SMUGS5_RS00495

11. Xylitol Dehydrogenase (D-Xyulose-Forming), EC 1.1.1.9
   NAD+ + xylitol <=> H+ + NADH + D-xylulose  (cytosol)

12. Xylulokinase, EC 2.7.1.17
   ATP + D-xylulose => ADP + H+ + D-xylulose 5-phosphate(2-)  (cytosol)

13. 2-Deoxy-D-Ribose 1-Phosphate 1, 5-Phosphomutase Ec:5.4.2.7
   2-Deoxy-D-ribose 1-phosphate <=> 2-deoxy-D-ribose 5-phosphate(2-)  (cytosol)
   Genes: SMUGS5_RS05535 or WP_002279728.1

Genes: SMUGS5_RS05030, SMUGS5_RS02320, SMUGS5_RS00495, SMUGS5_RS05045, SMUGS5_RS05335, SMUGS5_RS05535, WP_002279728.1, SMUGS5_RS00195, SMUGS5_RS04690, WP_002264901.1, SMUGS5_RS01545, SMUGS5_RS06530, WP_002279603.1, 1198676.3.1117_39.peg, 1198676.3.232_42.peg

Subsystem: Pentose phosphate pathway